D-Alanine metabolism in Nocardia cyriacigeorgica (strain GUH-2)
Subsystem of Path2Models BMID000000141036, a genome-scale metabolic model of Nocardia cyriacigeorgica (strain GUH-2). It holds 2 reactions and 2 genes.
The model assigns no subsystems; reactions are grouped by the KEGG pathway of their KEGG reaction, so a group may be only a fragment of its pathway. Arrows are two-way because the pipeline did not curate directions.

reaction | equation | compartment | EC | gene rule | PMID
D-alanine:D-alanine ligase (ADP-forming) | H(+) + D-alanyl-D-alanine + ADP + phosphate <=> 2 D-alanine zwitterion + ATP | intracellular | 6.3.2.4 | NOCYR_3924 | -
alanine racemase | D-alanine zwitterion <=> L-alanine zwitterion | intracellular | 5.1.1.1 | NOCYR_0932 | -

Genes: NOCYR_3924, NOCYR_0932